One subsystem of EMBL GEMs Bacteroides caccae ATCC 43185, a genome-scale metabolic model of Bacteroides caccae ATCC 43185: 6 reactions and 7 genes.
The model file names no subsystems; reactions are grouped by the subsystem or pathway that their identifiers have in BiGG, VMH, KEGG or MetaCyc, so a group may be only a fragment of its pathway.

1. Nicotinate-mononucleotide adenylyltransferase, EC 6.3.5.1
   ATP + Deamino-NAD+ + L-Glutamine + H2O => AMP + L-Glutamate + H+ + NAD+ + Diphosphate  (cytosol)
   Genes: WP_005677771.1

2. Nicotinamide ribonucleotide phosphohydrolase, EC 3.1.3.5
   H2O + NMN => Phosphate + N Ribosylnicotinamide C11H15N2O5  (cytosol)
   Genes: WP_005675580.1 or WP_005675581.1 or WP_005675925.1 or WP_005677165.1

3. Purine nucleoside phosphorylase, EC 2.4.2.1
   Phosphate + N Ribosylnicotinamide C11H15N2O5 <=> H+ + Nicotinamide + Alpha-D-Ribose 1-phosphate  (cytosol)
   Genes: WP_005680311.1 or WP_005682822.1

4. Nucleotide phosphatase, EC 2.4.2.1
   H+ + Nicotinate + Alpha-D-Ribose 1-phosphate => Phosphate + Nicotinate D-ribonucleoside  (cytosol)
   Genes: WP_005682822.1

5. Nicotinate D-ribonucleotide synthase (ATP), EC 2.7.1.173
   ATP + Nicotinate D-ribonucleoside => ADP + H+ + Nicotinate D-ribonucleotide  (cytosol)
   Genes: WP_005675580.1 or WP_005675581.1 or WP_005675925.1

6. 5'-nucleotidase, EC 3.1.3.5
   H2O + Nicotinate D-ribonucleotide => Phosphate + Nicotinate D-ribonucleoside  (cytosol)
   Genes: WP_005677165.1

Subsystem: NAD Metabolism